# Fatty acid metabolism - Mumia qirimensis
KEGG pathway mqr01212
Organism: Mumia qirimensis (Prokaryotes > Bacteria > Actinomycetota > Mumia)
The steps and any description are KEGG's general ones. This genome's genes are matched to them by orthology.
Only part of this genome's gene assignments is listed here.
Class: Pathway map

## Reactions
  Acetoacetyl-[acp] => (3R)-3-Hydroxybutanoyl-[acyl-carrier protein]. (3R)-3-Hydroxybutanoyl-[acyl-carrier protein] + NADP+ <=> Acetoacetyl-[acp] + NADPH + H+ (R04533, EC 1.1.1.100). Catalysed by 3-oxoacyl-[acyl-carrier protein] reductase: AB3M34_02525, AB3M34_10310.
  3-Oxohexanoyl-[acp] => (3R)-3-Hydroxyhexanoyl-[acyl-carrier protein]. (3R)-3-Hydroxyhexanoyl-[acyl-carrier protein] + NADP+ <=> 3-Oxohexanoyl-[acp] + NADPH + H+ (R04953, EC 1.1.1.100). Catalysed by 3-oxoacyl-[acyl-carrier protein] reductase: AB3M34_02525, AB3M34_10310.
  3-Oxooctanoyl-[acp] => (3R)-3-Hydroxyoctanoyl-[acyl-carrier protein]. (3R)-3-Hydroxyoctanoyl-[acyl-carrier protein] + NADP+ <=> 3-Oxooctanoyl-[acp] + NADPH + H+ (R04536, EC 1.1.1.100). Catalysed by 3-oxoacyl-[acyl-carrier protein] reductase: AB3M34_02525, AB3M34_10310.
  3-Oxodecanoyl-[acp] => (3R)-3-Hydroxydecanoyl-[acyl-carrier protein]. (3R)-3-Hydroxydecanoyl-[acyl-carrier protein] + NADP+ <=> 3-Oxodecanoyl-[acp] + NADPH (R04534, EC 1.1.1.100). Catalysed by 3-oxoacyl-[acyl-carrier protein] reductase: AB3M34_02525, AB3M34_10310.
  3-Oxododecanoyl-[acp] => (3R)-3-Hydroxydodecanoyl-[acyl-carrier protein]. (3R)-3-Hydroxydodecanoyl-[acyl-carrier protein] + NADP+ <=> 3-Oxododecanoyl-[acp] + NADPH + H+ (R04964, EC 1.1.1.100). Catalysed by 3-oxoacyl-[acyl-carrier protein] reductase: AB3M34_02525, AB3M34_10310.
  3-Oxotetradecanoyl-[acp] => (3R)-3-Hydroxytetradecanoyl-[acyl-carrier protein]. (3R)-3-Hydroxytetradecanoyl-[acyl-carrier protein] + NADP+ <=> 3-Oxotetradecanoyl-[acp] + NADPH + H+ (R04566, EC 1.1.1.100). Catalysed by 3-oxoacyl-[acyl-carrier protein] reductase: AB3M34_02525, AB3M34_10310.
  3-Oxohexadecanoyl-[acp] => (3R)-3-Hydroxypalmitoyl-[acyl-carrier protein]. (3R)-3-Hydroxypalmitoyl-[acyl-carrier protein] + NADP+ <=> 3-Oxohexadecanoyl-[acp] + NADPH + H+ (R04543, EC 1.1.1.100). Catalysed by 3-oxoacyl-[acyl-carrier protein] reductase: AB3M34_02525, AB3M34_10310.
  trans-Hexadec-2-enoyl-CoA <=> (S)-3-Hydroxyhexadecanoyl-CoA. (S)-3-Hydroxyhexadecanoyl-CoA <=> trans-Hexadec-2-enoyl-CoA + H2O (R04738, EC 4.2.1.17). Catalysed by enoyl-CoA hydratase: AB3M34_14960.
  trans-Tetradec-2-enoyl-CoA <=> (S)-3-Hydroxytetradecanoyl-CoA. (S)-3-Hydroxytetradecanoyl-CoA <=> trans-Tetradec-2-enoyl-CoA + H2O (R04740, EC 4.2.1.17). Catalysed by enoyl-CoA hydratase: AB3M34_14960.
  2-trans-Dodecenoyl-CoA <=> (S)-3-Hydroxydodecanoyl-CoA. (S)-3-Hydroxydodecanoyl-CoA <=> 2-trans-Dodecenoyl-CoA + H2O (R04170, EC 4.2.1.17). Catalysed by enoyl-CoA hydratase: AB3M34_14960.
  trans-Dec-2-enoyl-CoA <=> (S)-Hydroxydecanoyl-CoA. (S)-Hydroxydecanoyl-CoA <=> trans-Dec-2-enoyl-CoA + H2O (R04744, EC 4.2.1.17). Catalysed by enoyl-CoA hydratase: AB3M34_14960.
  trans-Oct-2-enoyl-CoA <=> (S)-3-Hydroxyoctanoyl-CoA. (S)-3-Hydroxyoctanoyl-CoA <=> trans-Oct-2-enoyl-CoA + H2O (R04746, EC 4.2.1.17). Catalysed by enoyl-CoA hydratase: AB3M34_14960.
  trans-Hex-2-enoyl-CoA <=> (S)-Hydroxyhexanoyl-CoA. (S)-Hydroxyhexanoyl-CoA <=> trans-Hex-2-enoyl-CoA + H2O (R04749, EC 4.2.1.17). Catalysed by enoyl-CoA hydratase: AB3M34_14960.
  3-Oxohexanoyl-CoA <=> Butanoyl-CoA + Acetyl-CoA. Acetyl-CoA + Butanoyl-CoA <=> CoA + 3-Oxohexanoyl-CoA (R01177, EC 2.3.1.9). Catalysed by acetyl-CoA C-acetyltransferase: AB3M34_02050, AB3M34_03865, AB3M34_15745.
  Crotonoyl-CoA <=> (S)-3-Hydroxybutanoyl-CoA. (S)-3-Hydroxybutanoyl-CoA <=> Crotonoyl-CoA + H2O (R03026, EC 4.2.1.17). Catalysed by enoyl-CoA hydratase: AB3M34_14960.
  Acetoacetyl-CoA <=> Acetyl-CoA. 2 Acetyl-CoA <=> CoA + Acetoacetyl-CoA (R00238, EC 2.3.1.9). Catalysed by acetyl-CoA C-acetyltransferase: AB3M34_02050, AB3M34_03865, AB3M34_15745.
  Hexadecanoic acid => Palmitoyl-CoA. ATP + Hexadecanoic acid + CoA <=> AMP + Palmitoyl-CoA + Diphosphate (R01280, EC 6.2.1.3). Catalysed by long-chain-fatty-acid---CoA ligase: AB3M34_06345, AB3M34_08170.
  3-Oxostearoyl-[acp] => (3R)-3-Hydroxyoctadecanoyl-[acyl-carrier protein]. 3-Oxostearoyl-[acp] + NADPH + H+ <=> (3R)-3-Hydroxyoctadecanoyl-[acyl-carrier protein] + NADP+ (R07763, EC 1.1.1.100). Catalysed by 3-oxoacyl-[acyl-carrier protein] reductase: AB3M34_02525, AB3M34_10310.

## Modules complete in this genome
  beta-Oxidation, acyl-CoA synthesis (M00086)
  Fatty acid biosynthesis, elongation (M00083)
  beta-Oxidation (M00087)
